Reactions with no subsystem in Homo sapiens (part 9 of 13)
Subsystem of Path2Models BMID000000140905, a genome-scale metabolic model of Homo sapiens. It holds 1490 reactions and 2718 genes.

971. MNXR64116_i
   2 H(+) + 4-oxo-4-(pyridin-3-yl)butanoate ⇌ 4-hydroxy-4-(3-pyridyl)-butanoate  (intracellular)

972. MNXR24633_i
   4-hydroxy-4-(3-pyridyl)-butanoate ⇌ 4-(3-pyridyl)-3-butenoate  (intracellular)

973. MNXR24634_i
   2 H(+) + 4-(3-pyridyl)-3-butenoate ⇌ 4-(3-pyridyl)-butanoate  (intracellular)

974. MNXR24635_i
   3-pyridylacetate ⇌ 4-(3-pyridyl)-butanoate  (intracellular)

975. MNXR64123_i
   4-oxo-4-(pyridin-3-yl)butanoate ⇌ 4-oxo-4-(3-pyridyl)-N-methylbutanamide  (intracellular)

976. MNXR24644_i
   5'-hydroxycotinine ⇌ 4-oxo-4-(3-pyridyl)-N-methylbutanamide  (intracellular)

977. MNXR23209_i, EC 1.10.3.1
   2 H2O + 2 3-(2-propenoic acid)-o-benzoquinone ⇌ dioxygen + 2 cis-caffeate  (intracellular)
   Genes: MetaCyc_HS01248_MONOMER

978. Octane,reduced-rubredoxin:oxygen 1-oxidoreductase, EC 1.14.15.3
   H2O + octan-1-ol + an oxidized rubredoxin ⇌ dioxygen + octane + a reduced rubredoxin  (intracellular)
   Genes: MetaCyc_HS08660_MONOMER or MetaCyc_HS10702_MONOMER
   KEGG R02879

979. MNXR37238_i, EC 1.14.11.4
   CO(2) + succinate(2-) + a [procollagen]-5-hydroxy-L-lysine ⇌ 2-oxoglutarate + dioxygen + procollagen L-lysine  (intracellular)
   Genes: MetaCyc_HS12211_MONOMER or MetaCyc_HS02902_MONOMER or MetaCyc_HS07866_MONOMER or MetaCyc_HS01440_MONOMER

980. MNXR61625_i
   CoA + 2-oxoglutarate + NAD(+) ⇌ NADH(2-) + CO(2) + succinyl-CoA  (intracellular)
   Genes: MetaCyc_HS01727_MONOMER or MetaCyc_HS04324_MONOMER or MetaCyc_HS02832_MONOMER

981. MNXR62033_i, EC 5.4.99.2
   (R)-methylmalonyl-CoA ⇌ succinyl-CoA  (intracellular)
   Genes: MetaCyc_HS07322_MONOMER

982. MNXR64155_i, EC 2.8.3.5
   acetoacetate + succinyl-CoA ⇌ succinate(2-) + acetoacetyl-CoA  (intracellular)
   Genes: MetaCyc_HS01447_MONOMER

983. MNXR24376_i, EC 1.14.11.33
   H(+) + CO(2) + succinate(2-) + formaldehyde + cytosine ⇌ N3-methylcytosine + 2-oxoglutarate + dioxygen  (intracellular)
   Genes: MetaCyc_ENSG00000091542_MONOMER or MetaCyc_ENSG00000100601_MONOMER or MetaCyc_ENSG00000125652_MONOMER or MetaCyc_ENSG00000137760_MONOMER or MetaCyc_ENSG00000160993_MONOMER or MetaCyc_ENSG00000166199_MONOMER

984. MNXR20973_i, EC 1.14.99.-
   2 H(+) + 2 ferrocytochrome b5 + dioxygen + palmitoyl-CoA ⇌ 2 ferricytochrome b5 + 2 H2O + palmitoleoyl-CoA  (intracellular)

985. MNXR4028_i, EC 1.14.13.15
   H(+) + 5beta-cholestane-3alpha,7alpha,26-triol + dioxygen + NADPH ⇌ 3alpha,7alpha-dihydroxy-5beta-cholestan-26-al + 2 H2O + NADP(+)  (intracellular)

986. MNXR20270_i, EC 1.1.1.179
   H(+) + D-xylono-1,5-lactone + NADPH ⇌ alpha-D-xylose + NADP(+)  (intracellular)
   Genes: MetaCyc_HS02621_MONOMER

987. MNXR23872_i, EC 1.3.1.39
   H(+) + NADPH + a trans-Δ2-decenoyl-[acp] ⇌ NADP(+) + a decanoyl-[acp]  (intracellular)
   Genes: MetaCyc_HS09992_MONOMER

988. MNXR20969_i, EC 1.1.1.100
   H(+) + a 3-oxo-cis-Δ9-hexadecenoyl-[acp] + NADPH ⇌ a 3R-hydroxy cis Δ9-hexadecenoyl-[acp] + NADP(+)  (intracellular)

989. MNXR20970_i, EC 4.2.1.59
   a 3R-hydroxy cis Δ9-hexadecenoyl-[acp] ⇌ a trans-Δ3-cis-Δ9-hexadecenoyl-[acp] + H2O  (intracellular)
   Genes: MetaCyc_G66_33210_MONOMER

990. MNXR64112_i, EC 1.3.1.72
   H(+) + NADPH + lanosterol ⇌ 24,25-dihydrolanosterol + NADP(+)  (intracellular)
   Genes: MetaCyc_HS03985_MONOMER

991. Ferredoxin:NADP+ oxidoreductase, EC 1.18.1.2
   H(+) + 2 reduced ferredoxin + NADP(+) ⇌ 2 oxidized ferredoxin + NADPH  (intracellular)
   Genes: MetaCyc_HS08587_MONOMER
   KEGG R01195

992. MNXR19616_i, EC 1.1.1.100
   H(+) + NADPH + a 3-oxoacyl-[acp] ⇌ NADP(+) + a (3R)-3-hydroxyacyl-[acyl-carrier protein]  (intracellular)
   Genes: MetaCyc_HS09992_MONOMER

993. MNXR19611_i, EC 4.2.1.59
   H2O + a trans-2-enoyl-[acyl-carrier protein] ⇌ a (3R)-3-hydroxyacyl-[acyl-carrier protein]  (intracellular)
   Genes: MetaCyc_G66_33210_MONOMER

994. (13E)-(15S)-11alpha,15-dihydroxy-9-oxoprost-13-enoate:NADP+ 15-oxidoreductase, EC 1.1.1.197
   H(+) + (13E)-11alpha-Hydroxy-9,15-dioxoprost-13-enoate + NADPH ⇌ prostaglandin E1(1-) + NADP(+)  (intracellular)
   Genes: MetaCyc_HS08378_MONOMER
   KEGG R04552

995. (5Z,13E)-(15S)-9alpha,11alpha,15-trihydroxyprosta-5,13-dienoate:NADP+ 11-oxidoreductase, EC 1.1.1.188
   H(+) + NADPH + prostaglandin D2(1-) ⇌ prostaglandin F2alpha(1-) + NADP(+)  (intracellular)
   Genes: MetaCyc_HS03054_MONOMER
   KEGG R02684

996. MNXR21510_i, EC 1.1.1.100
   H(+) + a 3-oxo-pimelyl-[acp] methyl ester + NADPH ⇌ a 3R-hydroxypimelyl-[acp] methyl ester + NADP(+)  (intracellular)

997. MNXR21511_i, EC 4.2.1.59
   a 3R-hydroxypimelyl-[acp] methyl ester ⇌ an enoylpimelyl-[acp] methyl ester + H2O  (intracellular)
   Genes: MetaCyc_G66_33210_MONOMER

998. iodotyrosine deiodinase, EC 1.22.1.1
   H(+) + 3,5-diiodo-L-tyrosinate(1-) + 2 NADPH ⇌ 2 iodide + 2 NADP(+) + L-tyrosine zwitterion  (intracellular)
   Genes: MetaCyc_ENSG00000009765_MONOMER
   KEGG R10059

999. iodide:hydrogen-peroxide oxidoreductase, EC 1.11.1.8
   2 H2O + diiodine ⇌ 2 H(+) + 2 iodide + hydrogen peroxide  (intracellular)
   Genes: MetaCyc_HS03930_MONOMER
   KEGG R02810

1000. MNXR20919_i, EC 1.11.1.8
   2 H2O + [thyroglobulin]-3-iodotyrosine ⇌ H(+) + iodide + hydrogen peroxide + [thyroglobulin]-L-tyrosine  (intracellular)
   Genes: MetaCyc_HS03930_MONOMER

1001. NADP+:L-tyrosine oxidoreductase (iodinating), EC 1.22.1.1
   H(+) + 3,5-diiodo-L-tyrosinate(1-) + NADPH ⇌ iodide + NADP(+) + 3-iodo-L-tyrosine  (intracellular)
   Genes: MetaCyc_ENSG00000009765_MONOMER
   KEGG R09522

1002. NADP+:L-tyrosine oxidoreductase (iodinating), EC 1.22.1.1
   iodide + NADP(+) + L-tyrosine zwitterion ⇌ NADPH + 3-iodo-L-tyrosine  (intracellular)
   Genes: MetaCyc_ENSG00000009765_MONOMER
   KEGG R09521

1003. MNXR20920_i, EC 1.11.1.8
   2 H2O + [thyroglobulin]-3,5-diiodotyrosine ⇌ H(+) + iodide + hydrogen peroxide + [thyroglobulin]-3-iodotyrosine  (intracellular)
   Genes: MetaCyc_HS03930_MONOMER

1004. 1,5-anhydro-D-mannitol:NADP+ oxidoreductase, EC 1.1.1.292
   H(+) + 1,5-anhydro-D-fructose + NADPH ⇌ 1,5-anhydro-D-mannitol + NADP(+)  (intracellular)
   Genes: MetaCyc_HS15341_MONOMER
   KEGG R08194

1005. MNXR22055_i, EC 1.1.1.-
   H(+) + 2-hexenal + NADPH ⇌ trans-2-hexenol + NADP(+)  (intracellular)

1006. MNXR10062_i, EC 1.1.1.270
   H(+) + NADPH + 5α-cholesta-8-en-3-one ⇌ 5alpha-cholest-8-en-3beta-ol + NADP(+)  (intracellular)
   Genes: MetaCyc_HS05604_MONOMER

1007. (6E)-8-oxogeraniol:NADP+ oxidoreductase, EC 1.1.1.-, 1.1.1.324
   H(+) + (6E)-8-oxogeranial + NADPH ⇌ (6E)-8-oxogeraniol + NADP(+)  (intracellular)
   KEGG R09929

1008. MNXR24442_i, EC 1.1.1.100
   NADPH + a 3-oxo-behenoyl-[acp] ⇌ NADP(+) + a (R)-3-hydroxybehenoyl-[acp]  (intracellular)

1009. MNXR24505_i, EC 4.2.1.-
   H2O + a trans-docos-2-enoyl-[acp] ⇌ a (R)-3-hydroxybehenoyl-[acp]  (intracellular)

1010. MNXR23883_i, EC 1.3.1.39
   H(+) + NADPH + a trans hexadecenoyl-[acp] ⇌ a palmitoyl-[acp] + NADP(+)  (intracellular)
   Genes: MetaCyc_HS09992_MONOMER

1011. MNXR63788_i, EC 2.3.1.41
   H(+) + a palmitoyl-[acp] + malonyl-CoA ⇌ a 3-oxo-stearoyl-[acp] + CoA + CO(2)  (intracellular)
   Genes: MetaCyc_HS07707_MONOMER or MetaCyc_HS16802_MONOMER

1012. MNXR62608_i, EC 4.1.1.32
   CO(2) + phosphoenolpyruvate + IDP ⇌ ITP(3-) + oxaloacetate  (intracellular)
   Genes: MetaCyc_HS02160_MONOMER or MetaCyc_HS04751_MONOMER

1013. MNXR24112_i, EC 1.2.4.1
   H(+) + pyruvate + a [pyruvate dehydrogenase E2 protein] N6-lipoyl-L-lysine ⇌ CO(2) + a [pyruvate dehydrogenase E2 protein] N6-S-acetyldihydrolipoyl-L-lysine  (intracellular)
   Genes: MetaCyc_HS09727_MONOMER or MetaCyc_HS08790_MONOMER or MetaCyc_HS05573_MONOMER

1014. MNXR62612_i
   Thiamine diphosphate + a [pyruvate dehydrogenase E2 protein] N6-S-acetyldihydrolipoyl-L-lysine ⇌ a [pyruvate dehydrogenase E2 protein] N6-lipoyl-L-lysine + 2-Hydroxyethyl-ThPP  (intracellular)
   Genes: MetaCyc_HS09727_MONOMER

1015. MNXR64061_i, EC 6.4.1.3
   H(+) + 2-carboxyl-cerotoyl-CoA ⇌ hexacosanoyl-CoA + CO(2)  (intracellular)
   Genes: MetaCyc_ENSG00000114054_MONOMER or MetaCyc_ENSG00000175198_MONOMER

1016. R03758, EC 1.1.1.103
   2 H(+) + L-2-amino-3-oxobutanoate ⇌ ammonioacetone + CO(2)  (intracellular)
   KEGG R03758

1017. MNXR24531_i, EC 2.3.1.41
   CoA + CO(2) + a 3-oxo-behenoyl-[acp] ⇌ icosanoyl-CoA(4-) + a malonyl-[acp]  (intracellular)
   Genes: MetaCyc_HS07707_MONOMER or MetaCyc_HS16802_MONOMER

1018. MNXR63730_i, EC 2.3.1.75
   dodecan-1-ol + icosanoyl-CoA(4-) ⇌ CoA + arachidoyl dodecanoate  (intracellular)
   Genes: MetaCyc_HS11926_MONOMER or MetaCyc_HS14196_MONOMER

1019. MNXR62017_i, EC 2.3.1.39
   H(+) + holo-[acyl-carrier protein] + malonyl-CoA ⇌ CoA + a malonyl-[acp]  (intracellular)
   Genes: MetaCyc_HS09992_MONOMER or MetaCyc_HS02028_MONOMER

1020. MNXR36837_i, EC 2.3.1.41
   CO(2) + a 3-oxoacyl-[acp] + holo-[acyl-carrier protein] ⇌ a 2,3,4-saturated fatty acyl-[acp] + a malonyl-[acp]  (intracellular)
   Genes: MetaCyc_HS16802_MONOMER or MetaCyc_HS09992_MONOMER

1021. MNXR47463_i, EC 2.3.1.41
   CO(2) + an acetoacetyl-[acp] + holo-[acyl-carrier protein] ⇌ acetyl-[acyl-carrier protein] + a malonyl-[acp]  (intracellular)
   Genes: MetaCyc_HS16802_MONOMER or MetaCyc_HS09992_MONOMER or MetaCyc_HS07707_MONOMER

1022. MNXR37413_i, EC 2.3.1.41
   a 3-oxo-pimelyl-[acp] methyl ester + CO(2) + holo-[acyl-carrier protein] ⇌ a glutaryl-[acp] methyl ester + a malonyl-[acp]  (intracellular)
   Genes: MetaCyc_HS16802_MONOMER

1023. MNXR64033_i, EC 2.3.1.41
   a cis-delta7-C26:1-[acp] + a malonyl-[acp] ⇌ a cis-delta9-3-oxo-C28:1-[acp] + CO(2) + holo-[acyl-carrier protein]  (intracellular)
   Genes: MetaCyc_HS16802_MONOMER

1024. MNXR64047_i, EC 2.3.1.41
   a cis-delta13-C32:1-[acp] + a malonyl-[acp] ⇌ a cis-delta15-3-oxo-C34:1-[acp] + CO(2) + holo-[acyl-carrier protein]  (intracellular)
   Genes: MetaCyc_HS16802_MONOMER

1025. MNXR64020_i, EC 2.3.1.41
   a cis-delta11-3-oxo-C30:1-[acp] + CO(2) + holo-[acyl-carrier protein] ⇌ a cis-delta9-C28:1-[acp] + a malonyl-[acp]  (intracellular)
   Genes: MetaCyc_HS16802_MONOMER

1026. MNXR38007_i, EC 2.3.1.51
   1-palmitoyl-sn-glycerol 3-phosphate + a palmitoyl-[acp] ⇌ dipalmitoyl phosphatidate + holo-[acyl-carrier protein]  (intracellular)

1027. MNXR63219_i
   H(+) + a 2(R)-hydroperoxy fatty acid ⇌ CO(2) + H2O + fatty aldehyde  (intracellular)

1028. MNXR64147_i, EC 4.1.-.-
   fatty aldehyde + formyl-CoA ⇌ a (R)-2-hydroxy straight chain 2,3,4-saturated fatty acyl CoA  (intracellular)
   Genes: MetaCyc_HS05516_MONOMER

1029. MNXR64146_i, EC 6.2.1.-
   diphosphate(3-) + AMP + a (R)-2-hydroxy straight chain 2,3,4-saturated fatty acyl CoA ⇌ CoA + ATP + a (R)-2-hydroxy straight chain 2,3,4-saturated fatty acid  (intracellular)

1030. MNXR64143_i, EC 4.1.-.-
   fatty aldehyde + formyl-CoA ⇌ a 2-hydroxy-3-methyl-branched 2,3,4-saturated fatty acyl-CoA  (intracellular)
   Genes: MetaCyc_HS05516_MONOMER

1031. L-Citrulline N5-carbamoyldihydrolase, EC 3.5.1.20
   2 H(+) + H2O + L-citrulline zwitterion ⇌ L-ornithinium(1+) + CO(2) + NH4(+)  (intracellular)
   KEGG R00665

1032. MNXR20280_i, EC 4.1.1.34
   H(+) + 3-dehydro-L-gulonate ⇌ L-xylulose + CO(2)  (intracellular)

1033. D-dopachrome carboxy-lyase, EC 4.1.1.84
   H(+) + D-dopachrome ⇌ CO(2) + 5,6-dihydroxyindole  (intracellular)
   Genes: MetaCyc_HS01942_MONOMER
   KEGG R07313

1034. MNXR61836_i, EC 2.3.1.37
   H(+) + glycine + succinyl-CoA ⇌ CoA + CO(2) + 5-aminolevulinate  (intracellular)
   Genes: MetaCyc_HS08311_MONOMER or MetaCyc_HS17216_MONOMER or MetaCyc_HS00424_MONOMER

1035. 3-methyl-2-oxobutanoate:NAD+ oxidoreductase (CoA-mehtylpropanoylating), EC 1.2.1.25
   CoA + 3-methyl-2-oxobutanoate + NAD(+) ⇌ NADH(2-) + CO(2) + isobutyryl-CoA  (intracellular)
   Genes: MetaCyc_ENSG00000083123_MONOMER or MetaCyc_ENSG00000142046_MONOMER or MetaCyc_MONOMER_12006 or MetaCyc_MONOMER_12005 or MetaCyc_MONOMER_12007 or MetaCyc_HS01727_MONOMER
   KEGG R01210

1036. MNXR62981_i
   3 H(+) + 2 NADPH + malonyl-CoA + stearidonoyl-CoA ⇌ CoA + CO(2) + H2O + 2 NADP(+) + eicosatetraenoyl-CoA  (intracellular)

1037. MNXR62018_i, EC 4.1.1.9
   H(+) + malonyl-CoA ⇌ CO(2) + acetyl-CoA(4-)  (intracellular)
   Genes: MetaCyc_HS02460_MONOMER

1038. MNXR1304_i, EC 2.3.1.7
   (R)-carnitine + acetyl-CoA(4-) ⇌ O-acetylcarnitine + CoA  (intracellular)
   Genes: MetaCyc_HS01816_MONOMER

1039. MNXR63113_i, EC 2.3.1.16
   CoA + 3-oxodecanoyl-CoA ⇌ acetyl-CoA(4-) + octanoyl-CoA(4-)  (intracellular)

1040. MNXR61853_i, EC 2.3.1.169
   CoA + a [methyl-Co(III) corrinoid Fe-S protein] + carbon monoxide ⇌ acetyl-CoA(4-) + a [Co(I) corrinoid Fe-S protein]  (intracellular)
   Genes: MetaCyc_HS05484_MONOMER or MetaCyc_HS08018_MONOMER

1041. acetyl-CoA:2-arylethylamine N-acetyltransferase, EC 2.3.1.87
   CoA + N-acetyl-2-arylethylamine ⇌ acetyl-CoA(4-) + 2-arylethylamine  (intracellular)
   Genes: MetaCyc_HS05303_MONOMER
   KEGG R03760

1042. MNXR19399_i, EC 2.3.1.78
   CoA + N-acetyl-α-D-glucosaminide-[heparan sulfate] ⇌ α-D-glucosaminide-[heparan sulfate] + acetyl-CoA(4-)  (intracellular)
   Genes: MetaCyc_HS15282_MONOMER

1043. Acetyl-CoA:peptide Nalpha-acetyltransferase, EC 2.3.1.88
   CoA + N(alpha)-acetylpeptide ⇌ acetyl-CoA(4-) + a peptide  (intracellular)
   Genes: MetaCyc_HS10662_MONOMER or MetaCyc_HS08112_MONOMER or MetaCyc_HS02336_MONOMER
   KEGG R00234

1044. MNXR61811_i, EC 3.4.24.64
   a mitochondrial preprotein including a mitochondrial targeting sequence ⇌ a processed mitochondrial protein + a peptide  (intracellular)
   Genes: MetaCyc_HS09270_MONOMER or MetaCyc_HS02813_MONOMER or MetaCyc_HS17385_MONOMER

1045. MNXR62446_i, EC 3.4.22.49
   a peptide ⇌ a RAD21 cohesin subunit  (intracellular)
   Genes: MetaCyc_ENSG00000135476_MONOMER

1046. MNXR63863_i, EC 3.4.21.-
   a peptide ⇌ a cleaved lipoprotein signal peptide + H2O  (intracellular)
   Genes: MetaCyc_ENSG00000101294_MONOMER

1047. MNXR61779_i, EC 3.4.21.6, 3.4.21.60
   a prothrombin ⇌ a thrombin + a peptide  (intracellular)
   Genes: MetaCyc_ENSG00000117525_MONOMER or MetaCyc_HS05000_MONOMER

1048. MNXR61744_i, EC 3.4.11.18
   H2O + a protein with N-terminal methionine ⇌ L-methionine zwitterion + a peptide  (intracellular)
   Genes: MetaCyc_HS03371_MONOMER or MetaCyc_HS08982_MONOMER or MetaCyc_HS16143_MONOMER

1049. MNXR63596_i, EC 1.8.4.11
   thioredoxin + a protein-L-methionine-(S)-S-oxide ⇌ thioredoxin disulfide + H2O + L-methionine zwitterion  (intracellular)
   Genes: MetaCyc_HS17120_MONOMER or MetaCyc_HS10977_MONOMER

1050. L-methionine:thioredoxin-disulfide S-oxidoreductase [L-methionine (R)-S-oxide-forming], EC 1.8.4.14
   thioredoxin + L-methionine (R)-S-oxide zwitterion ⇌ thioredoxin disulfide + H2O + L-methionine zwitterion  (intracellular)
   Genes: MetaCyc_ENSG00000148450_MONOMER or MetaCyc_ENSG00000174099_MONOMER
   KEGG R07608

1051. 2'-Deoxyribonucleoside diphosphate:oxidized-thioredoxin 2'-oxidoreductase, EC 1.17.4.1
   thioredoxin + ribonucleoside diphosphate ⇌ thioredoxin disulfide + H2O + 2'-deoxyribonucleoside diphosphate  (intracellular)
   Genes: MetaCyc_HS09541_MONOMER or MetaCyc_HS10398_MONOMER or MetaCyc_HS00602_MONOMER
   KEGG R04294

1052. MNXR5040_i, EC 1.11.1.16
   thioredoxin + hydrogen peroxide ⇌ thioredoxin disulfide + 2 H2O  (intracellular)
   Genes: MetaCyc_HS04134_MONOMER or MetaCyc_HS09645_MONOMER

1053. 2'-Deoxyribonucleoside triphosphate:oxydized-thioredoxin 2'-oxidoreductase, EC 1.17.4.2
   thioredoxin + ribonucleoside triphosphate ⇌ thioredoxin disulfide + H2O + 2'-deoxyribonucleoside triphosphate  (intracellular)
   KEGG R04315

1054. Deoxynucleoside triphosphate:DNA deoxynucleotidyltransferase, EC 2.7.7.31, 2.7.7.49, 2.7.7.7
   2'-deoxyribonucleoside triphosphate + DNA ⇌ diphosphate(3-) + DNA  (intracellular)
   Genes: MetaCyc_ENSG00000014138_MONOMER or MetaCyc_ENSG00000077514_MONOMER or MetaCyc_ENSG00000175482_MONOMER or MetaCyc_HS10171_MONOMER or MetaCyc_HS07503_MONOMER or MetaCyc_HS05467_MONOMER or MetaCyc_HS04538_MONOMER or MetaCyc_HS03874_MONOMER or MetaCyc_HS03632_MONOMER or MetaCyc_HS02300_MONOMER or MetaCyc_HS11942_MONOMER or MetaCyc_HS02310_MONOMER or MetaCyc_HS00772_MONOMER or MetaCyc_HS06166_MONOMER or MetaCyc_HS06732_MONOMER or MetaCyc_HS02095_MONOMER or MetaCyc_HS11124_MONOMER or MetaCyc_HS09346_MONOMER or MetaCyc_HS00997_MONOMER or MetaCyc_HS02933_MONOMER or MetaCyc_HS04587_MONOMER or MetaCyc_HS00262_MONOMER or MetaCyc_HS00643_MONOMER or MetaCyc_HS02999_MONOMER or MetaCyc_HS09070_MONOMER
   KEGG R00379

1055. MNXR61655_i, EC 3.1.26.4
   H2O + a RNA-DNA hybrid ⇌ DNA + a nucleoside monophosphate  (intracellular)
   Genes: MetaCyc_G66_30722_MONOMER or MetaCyc_G66_32824_MONOMER or MetaCyc_HS06069_MONOMER or MetaCyc_HS09938_MONOMER or MetaCyc_HS09939_MONOMER or MetaCyc_HS09945_MONOMER or MetaCyc_HS02645_MONOMER or MetaCyc_HS17039_MONOMER or MetaCyc_HS10407_MONOMER

1056. MNXR61670_i, EC 3.1.4.1
   H2O + oligonucleotide ⇌ a nucleoside monophosphate + oligonucleotide  (intracellular)
   Genes: MetaCyc_HS10792_MONOMER or MetaCyc_HS06258_MONOMER or MetaCyc_HS03544_MONOMER or MetaCyc_HS07969_MONOMER or MetaCyc_HS17498_MONOMER

1057. MNXR36848_i, EC 3.1.13.1
   a nucleoside monophosphate ⇌ RNase II degradation substrate mRNA  (intracellular)
   Genes: MetaCyc_HS02645_MONOMER or MetaCyc_HS06069_MONOMER or MetaCyc_HS09286_MONOMER or MetaCyc_HS09938_MONOMER or MetaCyc_HS09939_MONOMER or MetaCyc_HS09943_MONOMER or MetaCyc_HS09945_MONOMER or MetaCyc_HS10407_MONOMER or MetaCyc_HS10663_MONOMER or MetaCyc_HS13612_MONOMER or MetaCyc_HS16149_MONOMER or MetaCyc_HS17039_MONOMER or MetaCyc_HS10465_MONOMER

1058. 5'-ribonucleotide phosphohydrolase, EC 3.1.3.31, 3.1.3.5
   H2O + a nucleoside monophosphate ⇌ ribonucleoside + phosphate  (intracellular)
   Genes: MetaCyc_HS13906_MONOMER or MetaCyc_HS04074_MONOMER or MetaCyc_HS04585_MONOMER or MetaCyc_HS01216_MONOMER or MetaCyc_HS05981_MONOMER or MetaCyc_HS03944_MONOMER
   KEGG R07297

1059. MNXR37948_i, EC 3.1.11.-
   DNA ⇌ a nucleoside monophosphate  (intracellular)
   Genes: MetaCyc_ENSG00000077514_MONOMER or MetaCyc_ENSG00000175482_MONOMER or MetaCyc_HS02095_MONOMER or MetaCyc_HS02933_MONOMER or MetaCyc_HS03874_MONOMER or MetaCyc_HS06732_MONOMER or MetaCyc_HS07503_MONOMER

1060. MNXR37219_i, EC 3.6.1.6
   H2O + ribonucleoside diphosphate ⇌ H(+) + a nucleoside monophosphate + phosphate  (intracellular)
   Genes: MetaCyc_HS02177_MONOMER or MetaCyc_HS15974_MONOMER or MetaCyc_HS06680_MONOMER or MetaCyc_HS09501_MONOMER

1061. MNXR37998_i, EC 3.1.13.1
   a tRNA precursor with a 5' extension and a long 3' trailer ⇌ a tRNA precursor with a 5' extension and a short 3' extension + a nucleoside monophosphate  (intracellular)
   Genes: MetaCyc_HS02645_MONOMER or MetaCyc_HS09286_MONOMER or MetaCyc_HS09943_MONOMER or MetaCyc_HS10407_MONOMER or MetaCyc_HS10663_MONOMER or MetaCyc_HS13612_MONOMER or MetaCyc_HS16149_MONOMER or MetaCyc_HS17039_MONOMER

1062. MNXR37999_i, EC 2.7.7.56
   ribonucleoside diphosphate + a tRNA precursor with a 5' extension ⇌ a tRNA precursor with a 5' extension and a short 3' extension + phosphate  (intracellular)
   Genes: MetaCyc_HS01080_MONOMER

1063. MNXR19665_i, EC 3.1.26.5
   a tRNA precursor with a 5' extension and a short 3' extension ⇌ a single-stranded RNA + a tRNA precursor with a short 3' extension  (intracellular)
   Genes: MetaCyc_HS01071_MONOMER or MetaCyc_HS02645_MONOMER or MetaCyc_HS09286_MONOMER or MetaCyc_HS09943_MONOMER or MetaCyc_HS10407_MONOMER or MetaCyc_HS10663_MONOMER or MetaCyc_HS12429_MONOMER or MetaCyc_HS13612_MONOMER or MetaCyc_HS16149_MONOMER or MetaCyc_HS16307_MONOMER or MetaCyc_HS17039_MONOMER or MetaCyc_HS13674_MONOMER or MetaCyc_HS17113_MONOMER or MetaCyc_HS15540_MONOMER or MetaCyc_HS02683_MONOMER or MetaCyc_HS07551_MONOMER or MetaCyc_HS07822_MONOMER or MetaCyc_HS02570_MONOMER or MetaCyc_HS10492_MONOMER or MetaCyc_HS04834_MONOMER or MetaCyc_HS08912_MONOMER

1064. MNXR24323_i, EC 3.1.26.12
   RNase G degradation substrate mRNA ⇌ 2 a single-stranded RNA  (intracellular)
   Genes: MetaCyc_HS02645_MONOMER or MetaCyc_HS09286_MONOMER or MetaCyc_HS09943_MONOMER or MetaCyc_HS10407_MONOMER or MetaCyc_HS10663_MONOMER or MetaCyc_HS13612_MONOMER or MetaCyc_HS16149_MONOMER or MetaCyc_HS17039_MONOMER

1065. MNXR24308_i, EC 3.1.26.5
   a tRNA precursor with a 5' extension ⇌ a single-stranded RNA + an uncharged tRNA  (intracellular)
   Genes: MetaCyc_HS01071_MONOMER or MetaCyc_HS02645_MONOMER or MetaCyc_HS04834_MONOMER or MetaCyc_HS07551_MONOMER or MetaCyc_HS08912_MONOMER or MetaCyc_HS09286_MONOMER or MetaCyc_HS09943_MONOMER or MetaCyc_HS10407_MONOMER or MetaCyc_HS10663_MONOMER or MetaCyc_HS12429_MONOMER or MetaCyc_HS13612_MONOMER or MetaCyc_HS16149_MONOMER or MetaCyc_HS16307_MONOMER or MetaCyc_HS17039_MONOMER

1066. MNXR19661_i, EC 3.1.26.12
   RNase E degradation substrate mRNA ⇌ a single-stranded RNA  (intracellular)
   Genes: MetaCyc_HS02645_MONOMER or MetaCyc_HS09286_MONOMER or MetaCyc_HS09943_MONOMER or MetaCyc_HS10407_MONOMER or MetaCyc_HS10663_MONOMER or MetaCyc_HS13612_MONOMER or MetaCyc_HS16149_MONOMER or MetaCyc_HS17039_MONOMER

1067. MNXR61664_i, EC 3.1.26.-, 3.1.27.6
   messenger RNA ⇌ 2 a single-stranded RNA  (intracellular)
   Genes: MetaCyc_HS06069_MONOMER or MetaCyc_HS09938_MONOMER or MetaCyc_HS09939_MONOMER or MetaCyc_HS09945_MONOMER

1068. MNXR19663_i, EC 3.1.26.3
   RNase III mRNA processing substrate ⇌ RNase III processing product mRNA + 2 a single-stranded RNA  (intracellular)
   Genes: MetaCyc_HS02645_MONOMER or MetaCyc_HS09286_MONOMER or MetaCyc_HS09943_MONOMER or MetaCyc_HS10407_MONOMER or MetaCyc_HS10663_MONOMER or MetaCyc_HS13612_MONOMER or MetaCyc_HS16149_MONOMER or MetaCyc_HS17039_MONOMER or MetaCyc_HS03674_MONOMER

1069. MNXR24322_i, EC 3.1.26.12
   5S rRNA + 2 a single-stranded RNA ⇌ 9S rRNA  (intracellular)
   Genes: MetaCyc_HS02645_MONOMER or MetaCyc_HS09286_MONOMER or MetaCyc_HS09943_MONOMER or MetaCyc_HS10407_MONOMER or MetaCyc_HS10663_MONOMER or MetaCyc_HS13612_MONOMER or MetaCyc_HS16149_MONOMER or MetaCyc_HS17039_MONOMER

1070. MNXR24321_i, EC 3.1.26.12
   RNase E mRNA processing substrate ⇌ RNase E processing product mRNA + a single-stranded RNA  (intracellular)
   Genes: MetaCyc_HS02645_MONOMER or MetaCyc_HS09286_MONOMER or MetaCyc_HS09943_MONOMER or MetaCyc_HS10407_MONOMER or MetaCyc_HS10663_MONOMER or MetaCyc_HS13612_MONOMER or MetaCyc_HS16149_MONOMER or MetaCyc_HS17039_MONOMER

1071. MNXR38000_i, EC 2.7.7.56
   ribonucleoside diphosphate + an uncharged tRNA ⇌ a tRNA precursor with a short 3' extension + phosphate  (intracellular)
   Genes: MetaCyc_HS01080_MONOMER

1072. MNXR24313_i, EC 3.1.26.12
   a polycistronic tRNA precursor ⇌ a tRNA precursor with a 5' extension and a short 3' extension + a polycistronic tRNA precursor  (intracellular)
   Genes: MetaCyc_HS02645_MONOMER or MetaCyc_HS09286_MONOMER or MetaCyc_HS09943_MONOMER or MetaCyc_HS10407_MONOMER or MetaCyc_HS10663_MONOMER or MetaCyc_HS13612_MONOMER or MetaCyc_HS16149_MONOMER or MetaCyc_HS17039_MONOMER

1073. MNXR24306_i, EC 3.1.26.12
   a polycistronic tRNA precursor ⇌ a polycistronic tRNA precursor + a tRNA precursor with a 5' extension and a long 3' trailer  (intracellular)
   Genes: MetaCyc_HS02645_MONOMER or MetaCyc_HS09286_MONOMER or MetaCyc_HS09943_MONOMER or MetaCyc_HS10407_MONOMER or MetaCyc_HS10663_MONOMER or MetaCyc_HS13612_MONOMER or MetaCyc_HS16149_MONOMER or MetaCyc_HS17039_MONOMER

1074. MNXR36946_i, EC 3.6.1.19
   H2O + ribonucleoside triphosphate ⇌ H(+) + diphosphate(3-) + a nucleoside monophosphate  (intracellular)
   Genes: MetaCyc_HS13184_MONOMER

1075. MNXR36846_i, EC 3.1.11.2
   DNA ⇌ DNA + a nucleoside monophosphate  (intracellular)
   Genes: MetaCyc_G66_31197_MONOMER or MetaCyc_HS00004_MONOMER or MetaCyc_HS10543_MONOMER or MetaCyc_HS03684_MONOMER

1076. MNXR62054_i, EC 3.6.1.9
   H2O + a dinucleotide (nucleic acid) ⇌ 2 H(+) + 2 a nucleoside monophosphate  (intracellular)
   Genes: MetaCyc_HS06258_MONOMER or MetaCyc_HS03544_MONOMER or MetaCyc_HS07969_MONOMER or MetaCyc_HS17498_MONOMER

1077. MNXR61634_i, EC 3.1.11.1
   H2O + DNA ⇌ DNA + a nucleoside monophosphate  (intracellular)
   Genes: MetaCyc_HS10792_MONOMER

1078. MNXR61639_i, EC 3.1.13.3
   H2O + oligonucleotide ⇌ a nucleoside monophosphate  (intracellular)
   Genes: MetaCyc_HS01197_MONOMER

1079. 3',5'-Cyclic-nucleotide 5'-nucleotidohydrolase, EC 3.1.4.17
   H(+) + a nucleoside monophosphate ⇌ a nucleoside 3',5'-cyclic phosphate + H2O  (intracellular)
   Genes: MetaCyc_HS05213_MONOMER or MetaCyc_HS02781_MONOMER or MetaCyc_HS00862_MONOMER or MetaCyc_HS01103_MONOMER or MetaCyc_HS04651_MONOMER or MetaCyc_HS10538_MONOMER or MetaCyc_ENSG00000139053_MONOMER or MetaCyc_HS05708_MONOMER or MetaCyc_ENSG00000133256_MONOMER or MetaCyc_HS10579_MONOMER or MetaCyc_HS07803_MONOMER or MetaCyc_HS02610_MONOMER or MetaCyc_HS14532_MONOMER or MetaCyc_HS07999_MONOMER or MetaCyc_HS03586_MONOMER or MetaCyc_HS10299_MONOMER or MetaCyc_HS03659_MONOMER or MetaCyc_HS03683_MONOMER or MetaCyc_HS06542_MONOMER or MetaCyc_HS03856_MONOMER or MetaCyc_HS00040_MONOMER
   KEGG R03259

1080. RXN-14024
   ribonucleoside triphosphate + 2 H2O ⇌ a nucleoside monophosphate + 2 phosphate + 2 H(+)  (intracellular)
   Genes: MetaCyc_ENSG00000054179_MONOMER

1081. MNXR61738_i, EC 3.2.2.21
   DNA + an alkylated nucleobase ⇌ an alkylated DNA + H2O  (intracellular)
   Genes: MetaCyc_HS02461_MONOMER

1082. MNXR9934_i, EC 3.5.4.25, 3.6.1.-, 3.6.1.19, 3.6.1.55, 3.6.1.56
   H2O + 8-oxo-GTP ⇌ H(+) + diphosphate(3-) + 8-oxo-GMP  (intracellular)

1083. RXN-14002
   8-oxo-GDP + H2O ⇌ 8-oxo-GMP + phosphate + H(+)  (intracellular)
   Genes: MetaCyc_ENSG00000173566_MONOMER

1084. RXN66-483
   a 2-methyl branched 2,3,4-saturated fatty acid: + CoA + ATP ⇌ a 2-methyl branched 2,3,4-saturated fatty acyl-CoA: + diphosphate(3-) + AMP  (intracellular)
   Genes: MetaCyc_HS06695_MONOMER

1085. MNXR21418_i, EC 2.7.7.80
   a carboxy-adenylated small subunit of molybdopterin synthase + diphosphate(3-) ⇌ a small subunit of molybdopterin synthase + ATP  (intracellular)
   Genes: MetaCyc_HS04742_MONOMER

1086. MNXR37323_i, EC 6.2.1.-
   diphosphate(3-) + AMP + OPC8-CoA ⇌ CoA + ATP + 3-oxo-2-(cis-2'-pentenyl)-cyclopentane-1-octanoate  (intracellular)

1087. diphosphate phosphohydrolase, EC 3.6.1.1
   H(+) + 2 phosphate ⇌ diphosphate(3-) + H2O  (intracellular)
   Genes: MetaCyc_HS07034_MONOMER or MetaCyc_HS03044_MONOMER or MetaCyc_HS11534_MONOMER or MetaCyc_HS06557_MONOMER or MetaCyc_HS17624_MONOMER
   KEGG R00004

1088. MNXR62670_i, EC 6.2.1.3
   2 H(+) + 3-oxocholest-4-en-26-oate + CoA + ATP ⇌ diphosphate(3-) + AMP + 3-oxocholest-4-en-26-oyl-CoA  (intracellular)
   Genes: MetaCyc_G66_31311_MONOMER or MetaCyc_HS00131_MONOMER or MetaCyc_HS00935_MONOMER or MetaCyc_HS01349_MONOMER or MetaCyc_HS04703_MONOMER or MetaCyc_HS07766_MONOMER or MetaCyc_HS09445_MONOMER or MetaCyc_HS11973_MONOMER or MetaCyc_HS15193_MONOMER or MetaCyc_HS16174_MONOMER

1089. MNXR55347_i, EC 6.2.1.3
   diphosphate(3-) + AMP + α-linolenoyl-CoA ⇌ CoA + ATP + alpha-linolenate  (intracellular)
   Genes: MetaCyc_G66_31311_MONOMER or MetaCyc_HS00131_MONOMER or MetaCyc_HS00935_MONOMER or MetaCyc_HS01349_MONOMER or MetaCyc_HS04703_MONOMER or MetaCyc_HS07766_MONOMER or MetaCyc_HS09445_MONOMER or MetaCyc_HS11973_MONOMER or MetaCyc_HS15193_MONOMER or MetaCyc_HS16174_MONOMER

1090. RXN66-484
   pristanate + CoA + ATP ⇌ pristanoyl-CoA + diphosphate(3-) + AMP  (intracellular)
   Genes: MetaCyc_HS06695_MONOMER

1091. 2-hydroxy-dATP diphosphohydrolase, EC 3.6.1.-, 3.6.1.56
   H2O + 2-hydroxy-dATP ⇌ 2 H(+) + diphosphate(3-) + 2-hydroxy-dAMP  (intracellular)
   Genes: MetaCyc_HS02879_MONOMER
   KEGG R09833

1092. MNXR20561_i, EC 2.7.7.50
   H(+) + a (5')ppPur-mRNA + GTP ⇌ diphosphate(3-) + a G(5')ppPur-mRNA  (intracellular)
   Genes: MetaCyc_HS03479_MONOMER

1093. MNXR20777_i, EC 6.5.1.4
   diphosphate(3-) + Cyclic-Phosphate-Terminated-RNAs + AMP ⇌ 3-Prime-Phosphate-Terminated-RNAs + ATP  (intracellular)
   Genes: MetaCyc_ENSG00000120158_MONOMER or MetaCyc_HS06433_MONOMER

1094. MNXR1994_i, EC 6.2.1.3
   caprate + CoA + ATP ⇌ diphosphate(3-) + AMP + decanoyl-CoA  (intracellular)

1095. MNXR1984_i, EC 3.1.2.2, 3.1.2.20
   H2O + decanoyl-CoA ⇌ H(+) + caprate + CoA  (intracellular)
   Genes: MetaCyc_MONOMER_14105 or MetaCyc_HS16863_MONOMER or MetaCyc_HS04318_MONOMER or MetaCyc_HS01875_MONOMER

1096. MNXR63140_i, EC 2.7.7.-
   H(+) + 3 ATP ⇌ 2 diphosphate(3-) + pppA2'p5'A2'p5'A  (intracellular)
   Genes: MetaCyc_ENSG00000111335_MONOMER or MetaCyc_ENSG00000111331_MONOMER or MetaCyc_ENSG00000089127_MONOMER

1097. MNXR55353_i, EC 6.2.1.3
   diphosphate(3-) + (Z)-15-tetracosenoyl-CoA + AMP ⇌ CoA + ATP + nervonate  (intracellular)
   Genes: MetaCyc_HS00935_MONOMER or MetaCyc_HS01349_MONOMER or MetaCyc_HS04703_MONOMER or MetaCyc_HS07766_MONOMER or MetaCyc_HS15193_MONOMER

1098. CTP:N-acylneuraminate cytidylyltransferase, EC 2.7.7.43
   diphosphate(3-) + CMP-N-acyl-beta-neuraminate ⇌ N-acylneuraminate + CTP(3-)  (intracellular)
   Genes: MetaCyc_HS03454_MONOMER
   KEGG R02599

1099. N-Acylneuraminate-9-phosphate phosphohydrolase, EC 3.1.3.29
   H2O + N-acylneuraminate 9-phosphate ⇌ N-acylneuraminate + phosphate  (intracellular)
   Genes: MetaCyc_HS10082_MONOMER
   KEGG R02597

1100. MNXR24126_i
   diphosphate(3-) + AMP + a tRNA 2-thiouridine34 + a [TusE sulfur carrier protein]-L-cysteine ⇌ a tRNA uridine34 + a [TusE sulfur carrier protein]-S-sulfanylcysteine + ATP  (intracellular)
   Genes: MetaCyc_ENSG00000100416_MONOMER